Cardiolipin Biosynthesis CL(20:2(11Z,14Z)/16:0/20:4(5Z,8Z,11Z,14Z)/20:4(5Z,8Z,11Z,14Z)) (SMP0220745)

Organism: Homo sapiens
Category: Metabolite Pathway / Metabolic

Description:
Cardiolipin (CL) is an important component of the inner mitochondrial membrane where it constitutes about 20% of the total lipid composition. It is essential for the optimal function of numerous enzymes that are involved in mitochondrial energy metabolism (Wikipedia). Cardiolipin biosynthesis occurs mainly in the mitochondria, but there also exists an alternative synthesis route for CDP-diacylglycerol that takes place in the endoplasmic reticulum. This second route may supplement this pathway. All membrane-localized enzymes are coloured dark green in the image. First, dihydroxyacetone phosphate (or glycerone phosphate) from glycolysis is used by the cytosolic enzyme glycerol-3-phosphate dehydrogenase [NAD(+)] to synthesize sn-glycerol 3-phosphate. Second, the mitochondrial outer membrane enzyme glycerol-3-phosphate acyltransferase esterifies an acyl-group to the sn-1 position of sn-glycerol 3-phosphate to form 1-acyl-sn-glycerol 3-phosphate (lysophosphatidic acid or LPA). Third, the enzyme 1-acyl-sn-glycerol-3-phosphate acyltransferase converts LPA into phosphatidic acid (PA or 1,2-diacyl-sn-glycerol 3-phosphate) by esterifying an acyl-group to the sn-2 position of the glycerol backbone. PA is then transferred to the inner mitochondrial membrane to continue cardiolipin synthesis. Fourth, magnesium-dependent phosphatidate cytidylyltransferase catalyzes the conversion of PA into CDP-diacylglycerol. Fifth, CDP-diacylglycerol--glycerol-3-phosphate 3-phosphatidyltransferase synthesizes phosphatidylglycerophosphate (PGP). Sixth, phosphatidylglycerophosphatase and protein-tyrosine phosphatase dephosphorylates PGP to form phosphatidylglycerol (PG). Last, cardiolipin synthase catalyzes the synthesis of cardiolipin by transferring a phosphatidyl group from a second CDP-diacylglycerol to PG. It requires a divalent metal cation cofactor.

Reactions among these elements:
1. Dihydroxyacetone phosphate + NADH => Glycerol 3-phosphate + NAD; enzyme: Glycerol-3-phosphate dehydrogenase [NAD(+)], cytoplasmic (GPD1)
2. Eicosadienoyl-CoA + Glycerol 3-phosphate => Coenzyme A + LysoPA(20:2(11Z,14Z)/0:0); enzyme: Glycerol-3-phosphate acyltransferase (GPAM)

Proteins:
Glycerol-3-phosphate dehydrogenase [NAD(+)], cytoplasmic (GPD1, P21695); 1-Acyl-sn-glycerol-3-phosphate acyltransferase epsilon (AGPAT5, Q9NUQ2); Phosphatidate cytidylyltransferase 2 (CDS2, O95674); CDP-diacylglycerol--glycerol-3-phosphate 3-phosphatidyltransferase, mitochondrial (PGS1, Q32NB8); Phosphatidylglycerophosphatase and protein-tyrosine phosphatase 1 (PTPMT1, Q8WUK0); Cardiolipin synthase (CRLS1, Q9UJA2); Glycerol-3-phosphate acyltransferase

Genes in the diagram:
GPAM

Metabolites:
CDP-DG(20:4(5Z,8Z,11Z,14Z)/20:4(5Z,8Z,11Z,14Z)); Coenzyme A; Cytidine monophosphate; Cytidine triphosphate; Dihydroxyacetone phosphate; Eicosadienoyl-CoA; Glycerol 3-phosphate; Hydrogen Ion; LysoPA(20:2(11Z,14Z)/0:0); NAD; NADH; PA(20:2(11Z,14Z)/16:0); PG(16:0/16:0); Phosphate; Pyrophosphate; Water

References:
PMID 16678169, PMID 21173190, PMID 22409430, PMID 16460752, PMID 24549054, PMID 7772607, PMID 14702039, PMID 17974005